Sphingolipid metabolism in Lactobacillus sp. UMNPBX11
Subsystem of Lactobacillus sp. UMNPBX11 (Tjmoutinho/Lactobacillus), a genome-scale metabolic model of Lactobacillus sp. UMNPBX11. It holds 4 reactions and 4 genes.
The model file names no subsystems; reactions are grouped by the subsystem or pathway that their identifiers have in BiGG, VMH, KEGG or MetaCyc, so a group may be only a fragment of its pathway.

- H2O + LacCer <-> Galactose + Glucocerebroside in the cytosol. beta-D-Galactosyl-1,4-beta-D-glucosylceramide galactohydrolase (EC 3.2.1.23), encoded by 2042036_._3_._peg_._1590.
- H2O + LacCer <-> beta D-Galactose + Glucocerebroside in the cytosol. beta-D-Galactosyl-1,4-beta-D-glucosylceramide galactohydrolase (EC 3.2.1.23), encoded by 2042036_._3_._peg_._1590.
- H2O + Sphingomyelin <-> H+ + Ceramide + Phosphocholine in the cytosol. Sphingomyelin cholinephosphohydrolase (EC 3.1.4.12), encoded by 2042036_._3_._peg_._275.
- Neu5Ac + Cerebroside <-> H2O + GM4 in the cytosol. Acylneuraminyl hydrolase (EC 3.2.1.18), encoded by 2042036_._3_._peg_._1570 or 2042036_._3_._peg_._791.

Genes: 2042036_._3_._peg_._1590, 2042036_._3_._peg_._275, 2042036_._3_._peg_._1570, 2042036_._3_._peg_._791